One subsystem of NT5032 (franciscozorrilla/melanie_screen_GEMs), a genome-scale metabolic model of an organism or community that the file does not name: 10 reactions and 8 genes.
The model file names no subsystems; reactions are grouped by the subsystem or pathway that their identifiers have in BiGG, VMH, KEGG or MetaCyc, so a group may be only a fragment of its pathway.

1. Folate reductase, EC 1.5.1.3
   NADPH + Folate -> 7,8-Dihydrofolate + NADP+  (cytosol)
   Genes: NZ_CP075979_1_47

2. Formate-tetrahydrofolate ligase, EC 6.3.4.3
   ATP + Formate + 5,6,7,8-Tetrahydrofolate -> 10-Formyltetrahydrofolate + ADP + Phosphate  (cytosol)
   Genes: NZ_CP075979_1_2648

3. Methenyltetrahydrofolate cyclohydrolase, EC 3.5.4.9
   H2O + 5,10-Methenyltetrahydrofolate <-> 10-Formyltetrahydrofolate + H+  (cytosol)
   Genes: NZ_CP075979_1_2002 or NZ_CP075979_1_2047 or NZ_CP075979_1_2648

4. Glycolaldehyde dehydrogenase, EC 1.2.1.21
   Glycolaldehyde + H2O + NAD+ -> Glycolate + 2 H+ + NADH  (cytosol)
   Genes: NZ_CP075979_1_2492

5. Glycine Cleavage System, EC 2.1.2.10
   Glycine + NAD+ + 5,6,7,8-Tetrahydrofolate -> CO2 + 5,10-Methylenetetrahydrofolate + NADH + Ammonium  (cytosol)
   Genes: NZ_CP075979_1_1081

6. Methylenetetrahydrofolate dehydrogenase (NADP), EC 1.5.1.5
   5,10-Methylenetetrahydrofolate + NADP+ <-> 5,10-Methenyltetrahydrofolate + NADPH  (cytosol)
   Genes: NZ_CP075979_1_2002

7. Tetrahydrofolate aminomethyltransferase, EC 2.1.2.10
   H2O + 5,10-Methenyltetrahydrofolate -> 5-Formyltetrahydrofolate + H+  (cytosol)

8. 5 formethyltetrahydrofolate cyclo ligase, EC 6.3.3.2
   5-Formyltetrahydrofolate + ATP -> ADP + 5,10-Methenyltetrahydrofolate + Phosphate  (cytosol)
   Genes: NZ_CP075979_1_2506

9. 2-amino-4-hydroxy-6-hydroxymethyldihydropteridine diphosphokinase
   ATP + 2 Amino 4 hydroxy 6 hydroxymethyl 7 8 dihydropteridine -> AMP + H+ + 2 Amino 4 hydroxy 6 hydroxymethyl 7 8 dihydropteridine diphosphate C7H8N5O8P2  (cytosol)
   Genes: NZ_CP075979_1_1205

10. Dihydropteroate synthase, EC 2.5.1.15
   4-Aminobenzoate + 2 Amino 4 hydroxy 6 hydroxymethyl 7 8 dihydropteridine diphosphate C7H8N5O8P2 -> Dihydropteroate + Diphosphate  (cytosol)

Genes: NZ_CP075979_1_47, NZ_CP075979_1_2506, NZ_CP075979_1_2648, NZ_CP075979_1_2492, NZ_CP075979_1_1081, NZ_CP075979_1_1205, NZ_CP075979_1_2002, NZ_CP075979_1_2047

Subsystem: Folate Metabolism